ubiquinol-9 biosynthesis (eukaryotic) in an organism or community that the file does not name
Subsystem of filtered-Reactions.tbl (DriesClose/Validation-PaRMMoSaHN), a genome-scale metabolic model of an organism or community that the file does not name. It holds 4 reactions and 1 gene.

1. rxn03391 (rxn03391_c0), EC 2.1.1.201
   S-Adenosyl-L-methionine + 2-Hexaprenyl-6-methoxy-1,4-benzoquinone -> H+ + S-Adenosyl-homocysteine + 2-Hexaprenyl-3-methyl-6-methoxy-1,4-benzoquinone  (cytosol)
   Genes: KDHFCO_03975
   KEGG R04983; MetaNetX MNXR109269

2. rxn03397_c0, EC 2.1.1.201
   S-Adenosyl-L-methionine + 2-Octaprenyl-6-methoxy-1,4-benzoquinone -> H+ + S-Adenosyl-homocysteine + 2-Octaprenyl-3-methyl-6-methoxy-1,4-benzoquinone  (cytosol)
   Genes: KDHFCO_03975
   KEGG R04990; MetaNetX MNXR105158

3. 2-Octaprenyl-6-methoxy-benzoquinol methylase (rxn09039_c0), EC 2.1.1.201
   S-Adenosyl-L-methionine + 2-Octaprenyl-6-methoxy-1,4-benzoquinol -> H+ + S-Adenosyl-homocysteine + 2-Octaprenyl3-methyl-6-methoxy- 1,4-benzoquinol  (cytosol)
   Genes: KDHFCO_03975

4. R08774 (rxn15783_c0), EC 2.1.1.201
   S-Adenosyl-L-methionine + 2-Polyprenyl-6-methoxy-1,4-benzoquinone -> H+ + S-Adenosyl-homocysteine + 2-Polyprenyl-3-methyl-6-methoxy-1,4-benzoquinone  (cytosol)
   Genes: KDHFCO_03975